Folate metabolism in Streptococcus mutans S1B
Subsystem of AGORA2 Streptococcus mutans S1B, a genome-scale metabolic model of Streptococcus mutans S1B, version 2.01. It holds 26 reactions and 28 genes.

1. 4-amino-4-deoxychorismate synthase, EC 2.6.1.85
   chorismate + L-glutamine → 4-amino-4-deoxychorismate + L-glutamate  (cytosol)
   Genes: 857105.3.702_21.peg

2. 5-Formyltetrahydrofolate:L-glutamate N-formiminotransferase
   5-formyltetrahydrofolate(2-) + L-glutamate ⇌ H+ + N-Formyl-L-glutamate + 5,6,7,8-Tetrahydrofolate  (cytosol)
   Genes: SMU102_RS06455 or fmt

3. Dihydrofolate Reductase, EC 1.5.1.3
   7,8-Dihydrofolate + H+ + NADPH ⇌ NADP+ + 5,6,7,8-Tetrahydrofolate  (cytosol)
   Genes: 857105.3.558_12.peg

4. TetrahydrofolateL-glutamate gamma-ligase (ADP-forming), EC 6.3.2.17
   ATP + L-glutamate + 5,6,7,8-Tetrahydrofolate → ADP + H+ + phosphate + Tetrahydrofolyl-[Glu](2)  (cytosol)
   Genes: 857105.3.292_11_19.peg or 857105.3.541_11_19.peg

5. Formate-Tetrahydrofolate Ligase, EC 6.3.2.17
   ATP + Formate + 5,6,7,8-Tetrahydrofolate → 10-Formyltetrahydrofolate + ADP + phosphate  (cytosol)
   Genes: WP_002264263.1 or SMU102_RS07310

6. Folylpolyglutamate Synthetase (10Fthf), EC 6.3.2.17
   10-Formyltetrahydrofolate + ATP + 4 L-glutamate → 10-formyltetrahydrofolate-[Glu](5) + ADP + 3 H2O + H+ + phosphate  (cytosol)
   Genes: (SMU102_RS08185 or I6L88_RS04505 or SMU102_RS07010) and (SMU102_RS07010 or SMU102_RS08185)

7. Methenyltetrahydrofolate Cyclohydrolase, EC 3.5.4.9
   H2O + 5,10-Methenyltetrahydrofolate ⇌ 10-Formyltetrahydrofolate + H+  (cytosol)
   Genes: (WP_002264263.1 or SMU102_RS07310) or (SMU102_RS04660 and SMU102_RS04660)

8. Glutamate formiminotransferase (EC 2.1.2.5) @ Glutamate formyltransferase
   5-Formiminotetrahydrofolate + L-glutamate ⇌ N-Formimidoyl-L-glutamate + H+ + 5,6,7,8-Tetrahydrofolate  (cytosol)
   Genes: fmt or SMU102_RS06455

9. Glycine Cleavage System, EC 2.1.2.10
   Glycine + NAD+ + 5,6,7,8-Tetrahydrofolate → CO2 + 5,10-Methylenetetrahydrofolate + NADH + Ammonium  (cytosol)
   Genes: WP_002264111.1 or SMU102_RS08450

10. methylenetetrahydrofolate reductase NADPH2, EC 1.5.1.20
   5-Methyltetrahydrofolate + NADP+ ⇌ 2 H+ + 5,10-Methylenetetrahydrofolate + NADPH  (cytosol)
   Genes: SMU102_RS02330

11. Methylenetetrahydrofolate Dehydrogenase (NADP), EC 1.5.1.5
   5,10-Methylenetetrahydrofolate + NADP+ ⇌ 5,10-Methenyltetrahydrofolate + NADPH  (cytosol)
   Genes: SMU102_RS04660 and SMU102_RS04660

12. aminomethyltransferase
   5-formyltetrahydrofolate(2-) + H+ ⇌ H2O + 5,10-Methenyltetrahydrofolate  (cytosol)
   Genes: SMU102_RS08450 or WP_002264111.1

13. rxn03005
   N2-Formyl-N1-(5-phospho-D-ribosyl)glycinamide + 2 H+ + 5,6,7,8-Tetrahydrofolate ⇌ N1-(5-Phospho-D-ribosyl)glycinamide + H2O + 5,10-Methenyltetrahydrofolate  (cytosol)
   Genes: SMU102_RS08450 or WP_002264111.1

14. dihydrofolate synthase, EC 6.3.2.12
   ATP + Dihydropteroate + L-glutamate → ADP + 7,8-Dihydrofolate + H+ + phosphate  (cytosol)
   Genes: 857105.3.292_11_19.peg or 857105.3.541_11_19.peg

15. dihydrofolate reductase, EC 1.5.1.3
   7,8-Dihydrofolate + NADP+ ⇌ Folate + NADPH  (cytosol)
   Genes: I6L88_RS04590 or SMU102_RS06925

16. alkaline phosphatase (Dihydroneopterin), EC 3.1.3.1
   7,8-dihydroneopterin 3-triphosphate(4-) + 3 H2O → Dihydroneopterin + 2 H+ + 3 phosphate  (cytosol)

17. dihydroneopterin aldolase, EC 4.1.2.25
   Dihydroneopterin → 2-Amino-4-hydroxy-6-hydroxymethyl-7,8-dihydropteridine + glycolaldehyde  (cytosol)
   Genes: 857105.3.538_7.peg

18. dihydropteroate synthase, EC 2.5.1.15
   2-Amino-4-hydroxy-6-hydroxymethyl-7,8-dihydropteridine + 4-Aminobenzoate → Dihydropteroate + H2O  (cytosol)
   Genes: (WP_002264307.1 or SMU102_RS07020) or WP_002264794.1

19. 2-amino-4-hydroxy-6-hydroxymethyldihydropteridine diphosphokinase, EC 2.7.6.3
   2-Amino-4-hydroxy-6-hydroxymethyl-7,8-dihydropteridine + ATP → 2-Amino-4-hydroxy-6-hydroxymethyl-7,8-dihydropteridine diphosphate + AMP + H+  (cytosol)
   Genes: 857105.3.537.peg

20. dihydropteroate synthase, EC 2.5.1.15
   2-Amino-4-hydroxy-6-hydroxymethyl-7,8-dihydropteridine diphosphate + 4-Aminobenzoate → Dihydropteroate + Diphosphate  (cytosol)
   Genes: 857105.3.539.peg

21. Meso-diaminopimelate D-dehydrogenase, EC 1.4.1.16
   meso-2,6-Diaminoheptanedioate + H2O + NADP+ ⇌ H+ + L-2-Amino-6-oxopimelate + NADPH + Ammonium  (cytosol)
   Genes: 857105.3.172.peg

22. 5-Formethyltetrahydrofolate Cyclo-Ligase, EC 6.3.3.2
   5-formyltetrahydrofolate(2-) + ATP → ADP + 5,10-Methenyltetrahydrofolate + phosphate  (cytosol)
   Genes: (I6L88_RS07430 or SMU102_RS02450) or WP_002264101.1

23. GTP 7, 8-8, 9-Dihydrolase, EC 3.5.4.16
   GTP + H2O → Formamidopyrimidine nucleoside triphosphate  (cytosol)
   Genes: SMU102_RS07015

24. Formamidopyrimidine Nucleoside Triphosphate 7, 8-8, 9-Dihydrolase, EC 3.5.4.16
   Formamidopyrimidine nucleoside triphosphate + H2O → 2,5-Diaminopyrimidine nucleoside triphosphate + Formate + H+  (cytosol)
   Genes: SMU102_RS07015

25. GTP 7, 8-8, 9-Dihydrolase, EC 3.5.4.16
   2,5-Diaminopyrimidine nucleoside triphosphate → 2,5-Diamino-6-(5-triphosphoryl-3,4-trihydroxy-2-oxopentyl)- amino-4-oxopyrimidine  (cytosol)
   Genes: SMU102_RS07015

26. 2-Amino-4-Hydroxy-6- (Erythro-1, 2, 3-Trihydroxypropyl) Dihydropteridine Triphosphate 7, 8-8, 9-Dihydrolase, EC 3.5.4.16
   7,8-dihydroneopterin 3-triphosphate(4-) + H2O → 2,5-Diamino-6-(5-triphosphoryl-3,4-trihydroxy-2-oxopentyl)- amino-4-oxopyrimidine  (cytosol)
   Genes: SMU102_RS07015

Genes: SMU102_RS06455, fmt, 857105.3.702_21.peg, 857105.3.172.peg, I6L88_RS04590, SMU102_RS06925, 857105.3.558_12.peg, 857105.3.292_11_19.peg, 857105.3.541_11_19.peg, 857105.3.538_7.peg, WP_002264307.1, SMU102_RS07020, WP_002264794.1, 857105.3.539.peg, SMU102_RS08450, WP_002264111.1, SMU102_RS08185, I6L88_RS04505, SMU102_RS07010, I6L88_RS07430, SMU102_RS02450, WP_002264101.1, WP_002264263.1, SMU102_RS07310, 857105.3.537.peg, SMU102_RS02330, SMU102_RS04660, SMU102_RS07015